GCF_022693625.1 (pascalaldo/bigg_models_data): Alternate Carbon and Nitrogen source, Dipeptide Metabolism
Organism: an organism or community that the file does not name
5 reactions and 1 gene.
The model file names no subsystems; reactions are grouped by the subsystem or pathway that their identifiers have in BiGG, VMH, KEGG or MetaCyc, so a group may be only a fragment of its pathway.

- Beta Alaninamide + H2O => Beta-Alanine + Ammonium in the cytosol. Beta Alaninamide amidohydrolase, encoded by CLOINNGCF_022693625_09680.
- Beta alanylL alanine + H2O => D-Alanine + L-Alanine in the cytosol. Beta alanine L alanine dipeptidase, encoded by CLOINNGCF_022693625_09680.
- Beta alanyl beta alanine + H2O => 2 D-Alanine in the cytosol. Beta alanine beta alanine dipeptidase, encoded by CLOINNGCF_022693625_09680.
- Beta alanylL glycine + H2O => D-Alanine + Glycine in the cytosol. Beta alanine L glycine dipeptidase, encoded by CLOINNGCF_022693625_09680.
- Beta alanylL leucine + H2O => D-Alanine + L-Leucine in the cytosol. Beta alanine L leucine dipeptidase, encoded by CLOINNGCF_022693625_09680.